Glycine, serine and threonine metabolism in Selenomonas bovis (metagenomic species pangenome msp_0714c)
Subsystem of Gut microbiome atlas model msp_0714c, a genome-scale metabolic model of Selenomonas bovis (metagenomic species pangenome msp_0714c). It holds 16 reactions.
The model file names no subsystems; reactions are grouped by the subsystem or pathway that their identifiers have in BiGG, VMH, KEGG or MetaCyc, so a group may be only a fragment of its pathway.

1. Glycine:2-oxoglutarate aminotransferase (rxn00275), EC 2.6.1.4
   2-Oxoglutarate + Glycine <=> L-Glutamate + Glyoxalate  (cytosol)

2. 3-Phosphoserine:2-oxoglutarate aminotransferase (rxn02914), EC 2.6.1.52
   2-Oxoglutarate + phosphoserine <=> L-Glutamate + 3-Phosphonooxypyruvate  (cytosol)

3. 3-Phospho-D-glycerate:NAD+ 2-oxidoreductase (rxn01101), EC 1.1.1.95
   NADH + H+ + 3-Phosphonooxypyruvate => NAD + 3-Phosphoglycerate  (cytosol)

4. ATP:L-aspartate 4-phosphotransferase (rxn00337), EC 2.7.2.4
   ATP + L-Aspartate + H+ <=> ADP + 4-Phospho-L-aspartate  (cytosol)

5. L-Aspartate-4-semialdehyde:NADP+ oxidoreductase (phosphorylating) (rxn01643), EC 1.2.1.11
   NADP + Phosphate + L-Aspartate4-semialdehyde <=> NADPH + 4-Phospho-L-aspartate  (cytosol)

6. 5,10-Methylenetetrahydrofolate:glycine hydroxymethyltransferase (rxn00692), EC 2.1.2.1
   H2O + Glycine + 5-10-Methylenetetrahydrofolate <=> L-Serine + Tetrahydrofolate  (cytosol)

7. L-serine ammonia-lyase (rxn00165), EC 4.2.1.13, 4.3.1.15, 4.3.1.17, 4.3.1.19
   L-Serine => NH3 + Pyruvate  (cytosol)

8. L-Serine hydro-lyase (adding indoleglycerol-phosphate) (rxn01964), EC 4.2.1.20
   L-Serine + Indoleglycerol phosphate => H2O + L-Tryptophan + Glyceraldehyde3-phosphate  (cytosol)

9. CDPdiacylglycerol:L-serine 3-O-phosphatidyltransferase (rxn06044), EC 2.7.8.8
   L-Serine + CDP-diacylglycerol => CMP + H+ + ps_BS  (cytosol)

10. L-Cystathionine Lysteine-lyase (deaminating) (rxn00742), EC 4.4.1.1
   H2O + Cystathionine <=> NH3 + L-Cysteine + 2-Oxobutyrate  (cytosol)

11. ATP:L-homoserine O-phosphotransferase (rxn01300), EC 2.7.1.39
   ATP + L-Homoserine => ADP + O-Phospho-L-homoserine  (cytosol)

12. O-Phospho-L-homoserine phospho-lyase (adding water) (rxn01069), EC 4.2.3.1, 4.2.99.2
   H2O + O-Phospho-L-homoserine => Phosphate + H+ + L-Threonine  (cytosol)

13. L-threonine ammonia-lyase (rxn00737), EC 4.3.1.19
   L-Threonine => NH3 + 2-Oxobutyrate  (cytosol)

14. p-cumic alcohol:NAD+ oxidoreductase (rxn01867), EC 1.2.1.8
   H2O + NAD + Betaine aldehyde => NADH + 2 H+ + BET  (cytosol)

15. p-Cumic alcohol:NADP+ oxidoreductase (rxn01868), EC 1.2.1.8
   H2O + NADP + Betaine aldehyde => NADPH + 2 H+ + BET  (cytosol)

16. dihydrolipoylprotein:NAD+ oxidoreductase (rxn06493), EC 1.8.1.4
   NAD + Dihydrolipolprotein <=> NADH + H+ + Lipoylprotein  (cytosol)